ModelinRefCondition_pre4 (SystemsBioinformatics/cbmpy): Arginine and proline metabolism
Organism: an organism or community that the file does not name
34 reactions.
The model file names no subsystems; reactions are grouped by the subsystem or pathway that their identifiers have in BiGG, VMH, KEGG or MetaCyc, so a group may be only a fragment of its pathway.

1. L-hydroxyproline reductase (NADP), EC 1.5.1.12, 1.5.1.2
   2 H+ + Nicotinamide adenine dinucleotide phosphate - reduced + L-1-Pyrroline-3-hydroxy-5-carboxylate ⇌ Nicotinamide adenine dinucleotide phosphate + trans-4-Hydroxy-L-proline  (cytosol)

2. L-hydroxyproline reductase (NAD), EC 1.5.1.12, 1.5.1.2
   2 H+ + Nicotinamide adenine dinucleotide - reduced + L-1-Pyrroline-3-hydroxy-5-carboxylate ⇌ Nicotinamide adenine dinucleotide + trans-4-Hydroxy-L-proline  (cytosol)

3. L-Proline,2-oxoglutarate:oxygen oxidoreductase (4-hydroxylating) (ER), EC 1.14.11, 1.14.11.2
   O2 + L-Proline + 2-Oxoglutarate ⇌ Succinate + CO2 + trans-4-Hydroxy-L-proline  (cytosol)

4. Carbamate kinase
   ATP + CO2 + Ammonium → ADP + 2 H+ + Carbamoyl phosphate  (cytosol)

5. ornithine carbamoyltransferase, EC 2.1.3.3
   Carbamoyl phosphate + Ornithine ⇌ H+ + Phosphate + L-Citrulline  (cytosol)

6. argininosuccinate synthase, EC 6.3.4.5
   ATP + L-Aspartate + L-Citrulline → H+ + Diphosphate + AMP + N(omega)-(L-Arginino)succinate  (cytosol)

7. argininosuccinate lyase, EC 4.3.2.1
   N(omega)-(L-Arginino)succinate ⇌ Fumarate + L-Arginine  (cytosol)

8. arginine decarboxylase, EC 4.1.1.19
   H+ + L-Arginine → CO2 + Agmatine  (cytosol)

9. agmatinase, EC 3.5.3.11
   H2O + Agmatine → Putrescine + Urea  (cytosol)

10. spermidine synthase, EC 2.5.1.16
   Putrescine + S-Adenosylmethioninamine → H+ + 5-Methylthioadenosine + Spermidine  (cytosol)

11. 5'-methylthioadenosine phosphorylase, EC 2.4.2.28
   Phosphate + 5-Methylthioadenosine → Adenine + 5-Methylthio-5-deoxy-D-ribose 1-phosphate  (cytosol)

12. 5-methylthioribose-1-phosphate isomerase, EC 5.3.1.23
   5-Methylthio-5-deoxy-D-ribose 1-phosphate → 5-Methylthio-5-deoxy-D-ribulose 1-phosphate  (cytosol)

13. amidase, EC 3.5.1.4
   H2O + 4-Guanidinobutanamide → Ammonium + 4-Guanidinobutanoate  (cytosol)

14. 4 Guanidinobutanoate, EC 1.2.1.54
   4-Guanidinobutanal + Nicotinamide adenine dinucleotide + H2O ⇌ 4-Guanidinobutanoate + Nicotinamide adenine dinucleotide - reduced + H+  (cytosol)

15. 4-Guanidinobutanoate amidinohydrolase, EC 3.5.3.7
   4-Guanidinobutanoate + H2O → 4-Aminobutanoate + Urea  (cytosol)

16. 4-aminobutyrate transaminase, EC 2.6.1.19
   4-Aminobutanoate + 2-Oxoglutarate → L-Glutamate + Succinic semialdehyde  (cytosol)

17. N-acetylglutamate synthase, EC 2.3.1.1
   Acetyl-CoA + L-Glutamate → H+ + N-Acetyl-L-glutamate + Coenzyme A  (cytosol)

18. acetylglutamate kinase, EC 2.7.2.8
   ATP + N-Acetyl-L-glutamate → ADP + N-Acetyl-L-glutamyl 5-phosphate  (cytosol)

19. N-acetyl-g-glutamyl-phosphate reductase, EC 1.2.1.38
   Nicotinamide adenine dinucleotide phosphate + Phosphate + N-Acetyl-L-glutamate 5-semialdehyde ⇌ H+ + Nicotinamide adenine dinucleotide phosphate - reduced + N-Acetyl-L-glutamyl 5-phosphate  (cytosol)

20. acetylornithine transaminase, EC 2.6.1.11
   N2-Acetyl-L-ornithine + 2-Oxoglutarate ⇌ L-Glutamate + N-Acetyl-L-glutamate 5-semialdehyde  (cytosol)

21. glutamate 5-kinase, EC 2.7.2.11
   ATP + L-Glutamate → ADP + L-Glutamate 5-phosphate  (cytosol)

22. glutamate-5-semialdehyde dehydrogenase, EC 1.2.1.41
   H+ + Nicotinamide adenine dinucleotide phosphate - reduced + L-Glutamate 5-phosphate → Nicotinamide adenine dinucleotide phosphate + Phosphate + L-Glutamate 5-semialdehyde  (cytosol)

23. L-glutamate 5-semialdehyde dehydratase (spontaneous)
   L-Glutamate 5-semialdehyde → H+ + H2O + 1-Pyrroline-5-carboxylate  (cytosol)

24. pyrroline-5-carboxylate reductase(nadph), EC 1.5.1.2
   2 H+ + Nicotinamide adenine dinucleotide phosphate - reduced + 1-Pyrroline-5-carboxylate → Nicotinamide adenine dinucleotide phosphate + L-Proline  (cytosol)

25. Proline dehydrogenase, EC 1.5.-.-, 1.5.99.8
   Flavin adenine dinucleotide oxidized [cytosol] + L-Proline [cytosol] → H+ [cytosol] + FADH2 [extracellular space] + 1-Pyrroline-5-carboxylate [cytosol]

26. 1-pyrroline-5-carboxylate dehydrogenase, EC 1.2.1.88, 1.5.1.12
   Nicotinamide adenine dinucleotide + 2 H2O + 1-Pyrroline-5-carboxylate → H+ + Nicotinamide adenine dinucleotide - reduced + L-Glutamate  (cytosol)

27. pyrroline-5-carboxylate reductase(nadh), EC 1.5.1.2, 1.5.99.8
   2 H+ + Nicotinamide adenine dinucleotide - reduced + 1-Pyrroline-5-carboxylate → Nicotinamide adenine dinucleotide + L-Proline  (cytosol)

28. N4-Acetylaminobutanal_NAD+ oxidoreductase, EC 1.2.1.3
   Nicotinamide adenine dinucleotide + H2O + N4-Acetylaminobutanal → 2 H+ + Nicotinamide adenine dinucleotide - reduced + 4-Acetamidobutanoate  (cytosol)

29. ornithine transaminase, EC 2.6.1.13
   2-Oxoglutarate + Ornithine → L-Glutamate + L-Glutamate 5-semialdehyde  (cytosol)

30. Aminobutyraldehyde dehydrogenase, EC 1.2.1.-, 1.2.1.19, 1.2.1.3
   Nicotinamide adenine dinucleotide + H2O + 4-Aminobutanal → 2 H+ + Nicotinamide adenine dinucleotide - reduced + 4-Aminobutanoate  (cytosol)

31. adenosylmethionine decarboxylase, EC 4.1.1.50
   H+ + S-Adenosyl-L-methionine → CO2 + S-Adenosylmethioninamine  (cytosol)

32. carbamoyl-phosphate synthase (glutamine-hydrolysing), EC 6.3.5.5
   2 ATP + H2O + Bicarbonate + L-Glutamine → 2 ADP + 2 H+ + Phosphate + L-Glutamate + Carbamoyl phosphate  (cytosol)

33. L-1-pyrroline-3-hydroxy-5-carboxylate dehydrogenase, EC 1.2.1.88, 1.5.1, 1.5.1.12
   Nicotinamide adenine dinucleotide + 2 H2O + L-1-Pyrroline-3-hydroxy-5-carboxylate → H+ + Nicotinamide adenine dinucleotide - reduced + L-erythro-4-Hydroxyglutamate  (cytosol)

34. L-erythro-4-Hydroxyglutamate_2-oxoglutarate aminotransferase, EC 2.6.1.23
   2-Oxoglutarate + L-erythro-4-Hydroxyglutamate → L-Glutamate + 4-Hydroxy-2-oxoglutarate  (cytosol)